De Novo Triacylglycerol Biosynthesis TG(14:1(9Z)/22:2(13Z,16Z)/22:1(13Z)) (SMP0021006, PW021881)

Organism: Homo sapiens
Category: Metabolite Pathway / Metabolic

Summary
A triglyceride (TG, triacylglycerol, TAG, or triacylglyceride) is an ester derived from glycerol and three fatty acids. Triglycerides are the main constituents of body fat in humans and other animals, as well as vegetable fat. They are also present in the blood to enable the bidirectional transference of adipose fat and blood glucose from the liver, and are a major component of human skin oils. (Wikipedia) De novo biosynthesis of triglycerides is also known as the phosphatidic acid pathway, and it is mainly associated with the liver and adipose tissue. All membrane-localized enzymes are coloured dark green in the image. First, dihydroxyacetone phosphate (or glycerone phosphate) from glycolysis is used by the cytosolic enzyme glycerol-3-phosphate dehydrogenase [NAD(+)] to synthesize sn-glycerol 3-phosphate. Second, the mitochondrial outer membrane enzyme glycerol-3-phosphate acyltransferase esterifies an acyl-group to the sn-1 position of sn-glycerol 3-phosphate to form 1-acyl-sn-glycerol 3-phosphate (lysophosphatidic acid or LPA). The next three steps are localized to the endoplasmic reticulum membrane. The enzyme 1-acyl-sn-glycerol-3-phosphate acyltransferase converts LPA into phosphatidic acid (1,2-diacyl-sn-glycerol 3-phosphate) by esterifying an acyl-group to the sn-2 position of the glycerol backbone. Next, magnesium-dependent phosphatidate phosphatase catalyzes the conversion of phosphatidic acid into diacylglycerol. Last, the enzyme diacylglycerol O-acyltransferase synthesizes triacylglycerol from diacylglycerol and a fatty acyl-CoA.

Reactions and transport
1. NADH + Dihydroxyacetone phosphate + Hydrogen Ion => NAD + Glycerol 3-phosphate; enzyme: Glycerol-3-phosphate dehydrogenase [NAD(+)], cytoplasmic (GPD1)
2. Myristoleoyl-CoA + Glycerol 3-phosphate => Coenzyme A + LPA(14:1(9Z)/0:0); enzyme: Glycerol-3-phosphate acyltransferase 1, mitochondrial (GPAM)
3. LPA(14:1(9Z)/0:0) + Docosadienoyl-CoA => Coenzyme A + PA(14:1(9Z)/22:2(13Z,16Z)); enzyme: 1-acyl-sn-glycerol-3-phosphate acyltransferase alpha (AGPAT1)
4. PA(14:1(9Z)/22:2(13Z,16Z)) + Water => DG(14:1(9Z)/22:2(13Z,16Z)/0:0) + Phosphate; enzyme: Phosphatidate phosphatase LPIN1 (LPIN1)
5. DG(14:1(9Z)/22:2(13Z,16Z)/0:0) + Erucoyl-CoA => Coenzyme A + TG(14:1(9Z)/22:2(13Z,16Z)/22:1(13Z)); enzyme: Diacylglycerol O-acyltransferase 1 (DGAT1)

Linked pathways
Glycolysis via Dihydroxyacetone phosphate

Proteins
Glycerol-3-phosphate acyltransferase 1, mitochondrial (GPAM, Q9HCL2); Glycerol-3-phosphate dehydrogenase [NAD(+)], cytoplasmic (GPD1, P21695); 1-acyl-sn-glycerol-3-phosphate acyltransferase alpha (AGPAT1, Q99943); Diacylglycerol O-acyltransferase 1 (DGAT1, O75907); Phosphatidate phosphatase LPIN1 (LPIN1, Q14693)

Metabolites
Coenzyme A; DG(14:1(9Z)/22:2(13Z,16Z)/0:0); Dihydroxyacetone phosphate; Docosadienoyl-CoA; Erucoyl-CoA; Glycerol 3-phosphate; Hydrogen Ion; LPA(14:1(9Z)/0:0); Myristoleoyl-CoA; NAD; NADH; PA(14:1(9Z)/22:2(13Z,16Z)); Phosphate; TG(14:1(9Z)/22:2(13Z,16Z)/22:1(13Z)); Water

References
PMID 18238778, PMID 21873652, PMID 16214399, PMID 8944226, PMID 24549054, PMID 7772607, PMID 14702039, PMID 17974005